Primary bile acid biosynthesis in Lentilactobacillus curieae
Subsystem of Lactobacillus curieae CCTCC M 2011381 (Tjmoutinho/Lactobacillus), a genome-scale metabolic model of Lentilactobacillus curieae. It holds 6 reactions and 4 genes.
The model file names no subsystems; reactions are grouped by the subsystem or pathway that their identifiers have in BiGG, VMH, KEGG or MetaCyc, so a group may be only a fragment of its pathway.

- H2O + Taurochenodeoxycholate ⇌ Taurine + Chenodiol in the cytosol. chenodeoxycholoyltaurine amidohydrolase (EC 3.5.1.24, 3.5.1.74), encoded by 1138822_._4_._peg_._1488 or 1138822_._4_._peg_._1754 or 1138822_._4_._peg_._939.
- H2O + Taurocholate ⇌ Taurine + Cholate in the cytosol. Taurocholate amidohydrolase (EC 3.5.1.24), encoded by 1138822_._4_._peg_._1488 or 1138822_._4_._peg_._1754 or 1138822_._4_._peg_._939.
- H2O + Glycocholate ⇌ Glycine + Cholate in the cytosol. Glycocholate amidohydrolase (EC 3.5.1.24), encoded by 1138822_._4_._peg_._1488 or 1138822_._4_._peg_._1754 or 1138822_._4_._peg_._939.
- H2O + Glycochenodeoxycholate ⇌ Glycine + Chenodiol in the cytosol. Glycochenodeoxycholate amidohydrolase (EC 3.5.1.24), encoded by 1138822_._4_._peg_._1488 or 1138822_._4_._peg_._1754 or 1138822_._4_._peg_._939.
- Propionyl-CoA + Choloyl-CoA ⇌ CoA + 3alpha,7alpha,12alpha-Trihydroxy-5beta-24-oxocholestanoyl-CoA in the cytosol. 3alpha,7alpha,12alpha-trihydroxy-5beta-cholanoyl-CoA:propanoyl-CoA C-acyltransferase (EC 2.3.1.176), encoded by 1138822_._4_._peg_._1504.
- Propionyl-CoA + Chenodeoxycholoyl-CoA ⇌ CoA + 3alpha,7alpha-Dihydroxy-5beta-24-oxocholestanoyl-CoA in the cytosol. Propanoyl-CoA:acetyl-CoA C-acyltransferase (EC 2.3.1.176), encoded by 1138822_._4_._peg_._1504.